Cardiolipin Biosynthesis CL(14:0/18:1(11Z)/20:0/20:4(8Z,11Z,14Z,17Z)) (SMP0096840, PW097863)

Organism: Drosophila melanogaster
Category: Metabolic

Summary
Cardiolipin (CL) is an important component of the inner mitochondrial membrane where it constitutes about 20% of the total lipid composition. It is essential for the optimal function of numerous enzymes that are involved in mitochondrial energy metabolism (Wikipedia). Cardiolipin biosynthesis occurs mainly in the mitochondria, but there also exists an alternative synthesis route for CDP-diacylglycerol that takes place in the endoplasmic reticulum. This second route may supplement this pathway. All membrane-localized enzymes are coloured dark green in the image. First, dihydroxyacetone phosphate (or glycerone phosphate) from glycolysis is used by the cytosolic enzyme glycerol-3-phosphate dehydrogenase [NAD(+)] to synthesize sn-glycerol 3-phosphate. Second, the mitochondrial outer membrane enzyme glycerol-3-phosphate acyltransferase esterifies an acyl-group to the sn-1 position of sn-glycerol 3-phosphate to form 1-acyl-sn-glycerol 3-phosphate (lysophosphatidic acid or LPA). Third, the enzyme 1-acyl-sn-glycerol-3-phosphate acyltransferase converts LPA into phosphatidic acid (PA or 1,2-diacyl-sn-glycerol 3-phosphate) by esterifying an acyl-group to the sn-2 position of the glycerol backbone. PA is then transferred to the inner mitochondrial membrane to continue cardiolipin synthesis. Fourth, magnesium-dependent phosphatidate cytidylyltransferase catalyzes the conversion of PA into CDP-diacylglycerol. Fifth, CDP-diacylglycerol--glycerol-3-phosphate 3-phosphatidyltransferase synthesizes phosphatidylglycerophosphate (PGP). Sixth, phosphatidylglycerophosphatase and protein-tyrosine phosphatase dephosphorylates PGP to form phosphatidylglycerol (PG). Last, cardiolipin synthase catalyzes the synthesis of cardiolipin by transferring a phosphatidyl group from a second CDP-diacylglycerol to PG. It requires a divalent metal cation cofactor.

Proteins
Phosphatidate cytidylyltransferase (CdsA-RA, B6IDT4); BcDNA.GH07066 (mino, Q9Y137); 1-acyl-sn-glycerol-3-phosphate acyltransferase (Agpat1, Q9VYJ4); Glycerol-3-phosphate dehydrogenase [NAD(+)], cytoplasmic (Gpdh, Q9VML0); CDP-diacylglycerol--glycerol-3-phosphate 3-phosphatidyltransferase (PL D, Q9VE36); Phosphatidylglycerophosphatase and protein-tyrosine phosphatase 1 (PTPMT1, Q9VCI6); Probable cardiolipin synthase (CMP-forming) (CLS, Q9VBN4)

Metabolites
CDP-DG(14:0/18:1(11Z)); CDP-DG(20:0/20:4(8Z,11Z,14Z,17Z)); CL(14:0/18:1(11Z)/20:0/20:4(8Z,11Z,14Z,17Z)); Coenzyme A; Cytidine monophosphate; Cytidine triphosphate; Dihydroxyacetone phosphate; Glycerol 3-phosphate; Hydrogen Ion; LPA(14:0/0:0); NAD; NADH; PA(14:0/18:1(11Z)); PG(14:0/18:1(11Z)); PGP(14:0/18:1(11Z)); Phosphate; Pyrophosphate; Tetradecanoyl-CoA; Water; cis-Vaccenoyl-CoA

Reactions and transport
1. NADH + Dihydroxyacetone phosphate + Hydrogen Ion => NAD + Glycerol 3-phosphate; enzyme: Glycerol-3-phosphate dehydrogenase [NAD(+)], cytoplasmic (Gpdh)
2. Tetradecanoyl-CoA + Glycerol 3-phosphate => Coenzyme A + LPA(14:0/0:0); enzyme: BcDNA.GH07066 (mino)
3. LPA(14:0/0:0) + cis-Vaccenoyl-CoA => Coenzyme A + PA(14:0/18:1(11Z)); enzyme: 1-acyl-sn-glycerol-3-phosphate acyltransferase (Agpat1)
4. Transport: PA(14:0/18:1(11Z)) [Mitochondrial Outer Membrane] => PA(14:0/18:1(11Z)) [Mitochondrial Inner Membrane]
5. Cytidine triphosphate + PA(14:0/18:1(11Z)) => CDP-DG(14:0/18:1(11Z)) + Pyrophosphate; enzyme: Phosphatidate cytidylyltransferase (CdsA-RA); EC 2.7.7.41
6. CDP-DG(14:0/18:1(11Z)) + Glycerol 3-phosphate => Cytidine monophosphate + PGP(14:0/18:1(11Z)); enzyme: CDP-diacylglycerol--glycerol-3-phosphate 3-phosphatidyltransferase (PL D); EC 2.7.8.5
7. Water + PGP(14:0/18:1(11Z)) => Phosphate + PG(14:0/18:1(11Z)); enzyme: Phosphatidylglycerophosphatase and protein-tyrosine phosphatase 1 (PTPMT1)
8. CDP-DG(20:0/20:4(8Z,11Z,14Z,17Z)) + PG(14:0/18:1(11Z)) => Cytidine monophosphate + CL(14:0/18:1(11Z)/20:0/20:4(8Z,11Z,14Z,17Z)); enzyme: Probable cardiolipin synthase (CMP-forming) (CLS)

Linked pathways
Glycolysis via Dihydroxyacetone phosphate